Gut microbiome atlas model msp_1528: Phenylalanine metabolism
Organism: Olsenella sp. An188 (metagenomic species pangenome msp_1528)
6 reactions.
The model file names no subsystems; reactions are grouped by the subsystem or pathway that their identifiers have in BiGG, VMH, KEGG or MetaCyc, so a group may be only a fragment of its pathway.

reaction | equation | compartment | EC | gene rule | PMID
rxn00171: acetaldehyde:NAD+ oxidoreductase (CoA-acetylating) | NAD + CoA + Acetaldehyde -> NADH + Acetyl-CoA + H+ | cytosol | 1.2.1.10 | - | -
rxn00493: L-Phenylalanine:2-oxoglutarate aminotransferase | 2-Oxoglutarate + L-Phenylalanine <-> L-Glutamate + Phenylpyruvate | cytosol | 2.6.1.1, 2.6.1.1, 2.6.1.9, 2.6.1.5, 2.6.1.57, 2.6.1.58, 2.6.1.9 | - | -
rxn01426: S-Adenosyl-L-methionine:caffeoyl-CoA 3-O-methyltransferase | S-Adenosyl-L-methionine + Caffeoyl-CoA -> S-Adenosyl-homocysteine + H+ + Feruloyl-CoA | cytosol | 2.1.1.104 | - | -
rxn01610: Phenylpropanoate:NAD+ delta2-oxidoreductase | NADH + H+ + (E)-Cinnamate -> NAD + Phenylpropanoate | cytosol | 1.3.1.31 | - | -
rxn01842: Phenylacetate:CoA ligase | ATP + CoA + PACT -> PPi + AMP + Phenylacetyl-CoA | cytosol | 6.2.1.30 | - | -
rxn04750: (S)-3-hydroxyacyl-CoA:NAD+ oxidoreductase | NADH + H+ + 3-Oxoadipyl-CoA -> NAD + (3S)-3-Hydroxyadipyl-CoA | cytosol | 1.1.1.35 | - | -